filtered-Reactions.tbl (DriesClose/Validation-PaRMMoSaHN): guanosine nucleotides degradation I
Organism: an organism or community that the file does not name
27 reactions and 3 genes.

1. Adenosine 5'-monophosphate phosphohydrolase (rxn00132_c0), EC 3.1.3.5
   H2O + AMP -> Phosphate + Adenosine  (cytosol)
   Genes: EABAIN_06090 or EABAIN_07830

2. Adenosine ribohydrolase (rxn00927_c0), EC 3.2.2.1
   H2O + Adenosine -> Adenine + D-Ribose  (cytosol)
   Genes: EABAIN_06730

3. Xanthosine ribohydrolase (rxn01545_c0), EC 3.2.2.1
   H2O + Xanthosine <-> D-Ribose + XAN  (cytosol)
   Genes: EABAIN_06730

4. N-D-ribosylpurine ribohydrolase (rxn01683_c0), EC 3.2.2.1
   H2O + Nebularine <-> D-Ribose + Purine  (cytosol)
   Genes: EABAIN_06730

5. N-D-ribosylpurine ribohydrolase (rxn15319_c0), EC 3.2.2.1
   H2O + Nebularine <-> Purine + beta-D-Ribofuranose  (cytosol)
   Genes: EABAIN_06730

6. Adenosine ribohydrolase (rxn15162_c0), EC 3.2.2.1
   H2O + Adenosine <-> Adenine + beta-D-Ribofuranose  (cytosol)
   Genes: EABAIN_06730

7. Guanosine ribohydrolase (rxn15229_c0), EC 3.2.2.1
   H2O + Guanosine <-> Guanine + beta-D-Ribofuranose  (cytosol)
   Genes: EABAIN_06730

8. Inosine ribohydrolase (rxn15248_c0), EC 3.2.2.1
   H2O + Inosine <-> HYXN + beta-D-Ribofuranose  (cytosol)
   Genes: EABAIN_06730

9. Xanthosine ribohydrolase (rxn15307_c0), EC 3.2.2.1
   H2O + Xanthosine <-> XAN + beta-D-Ribofuranose  (cytosol)
   Genes: EABAIN_06730

10. Cytidine-5'-monophosphate phosphohydrolase (rxn00363_c0), EC 3.1.3.5
   H2O + CMP -> Phosphate + Cytidine  (cytosol)
   Genes: EABAIN_06090 or EABAIN_07830

11. Uridine 5'-monophosphate phosphohydrolase (rxn00708_c0), EC 3.1.3.5
   H2O + UMP -> Phosphate + Uridine  (cytosol)
   Genes: EABAIN_06090 or EABAIN_07830

12. Inosine 5'-monophosphate phosphohydrolase (rxn00831_c0), EC 3.1.3.5
   H2O + IMP -> Phosphate + Inosine  (cytosol)
   Genes: EABAIN_06090 or EABAIN_07830

13. Inosine ribohydrolase (rxn01299_c0), EC 3.2.2.1
   H2O + Inosine -> D-Ribose + HYXN  (cytosol)
   Genes: EABAIN_06730

14. Guanosine 5'-monophosphate phosphohydrolase (rxn00913_c0), EC 3.1.3.5
   H2O + GMP -> Phosphate + Guanosine  (cytosol)
   Genes: EABAIN_06090 or EABAIN_07830

15. Guanosine ribohydrolase (rxn01226_c0), EC 3.2.2.1
   H2O + Guanosine -> D-Ribose + Guanine  (cytosol)
   Genes: EABAIN_06730

16. Thymidylate 5'-phosphohydrolase (rxn01145_c0), EC 3.1.3.5
   H2O + dTMP -> Phosphate + Thymidine  (cytosol)
   Genes: EABAIN_06090 or EABAIN_07830

17. 2'-Deoxycytidine 5'-monophosphate phosphohydrolase (rxn01218_c0), EC 3.1.3.5
   H2O + dCMP -> Phosphate + Deoxycytidine  (cytosol)
   Genes: EABAIN_06090 or EABAIN_07830

18. 2'-Deoxyguanosine 5'-monophosphate phosphohydrolase (rxn01445_c0), EC 3.1.3.5
   H2O + dGMP -> Phosphate + Deoxyguanosine  (cytosol)
   Genes: EABAIN_06090 or EABAIN_07830

19. 2'-Deoxyadenosine 5'-monophosphate phosphohydrolase (rxn01507_c0), EC 3.1.3.5
   H2O + dAMP -> Phosphate + Deoxyadenosine  (cytosol)
   Genes: EABAIN_06090 or EABAIN_07830

20. 2'-Deoxyuridine 5'-monophosphate phosphohydrolase (rxn01521_c0), EC 3.1.3.5
   H2O + dUMP -> Phosphate + Deoxyuridine  (cytosol)
   Genes: EABAIN_06090 or EABAIN_07830

21. Nicotinamide ribonucleotide phosphohydrolase (rxn01670_c0), EC 3.1.3.5
   H2O + Nicotinamide ribonucleotide -> Phosphate + N-Ribosylnicotinamide  (cytosol)
   Genes: EABAIN_06090 or EABAIN_07830

22. N-Ribosylnicotinamide ribohydrolase (rxn00942_c0), EC 3.2.2.1
   H2O + N-Ribosylnicotinamide -> H+ + D-Ribose + Nicotinamide  (cytosol)
   Genes: EABAIN_06730

23. N-ribosylnicotinamide ribohydrolase (rxn15165_c0), EC 3.2.2.1
   H2O + N-Ribosylnicotinamide -> H+ + Nicotinamide + beta-D-Ribofuranose  (cytosol)
   Genes: EABAIN_06730

24. Xanthosine 5'-phosphate phosphohydrolase (rxn01961_c0), EC 3.1.3.5
   H2O + XMP -> Phosphate + Xanthosine  (cytosol)
   Genes: EABAIN_06090 or EABAIN_07830

25. Nicotinate D-ribonucleotide phosphohydrolase (rxn02400_c0), EC 3.1.3.5
   H2O + Nicotinate ribonucleotide -> Phosphate + Nicotinate D-ribonucleoside  (cytosol)
   Genes: EABAIN_06090 or EABAIN_07830

26. 5'-ribonucleotide phosphohydrolase (rxn05050_c0), EC 3.1.3.5
   H2O + 5'-Ribonucleotide -> Phosphate + H+ + Ribonucleoside  (cytosol)
   Genes: EABAIN_06090 or EABAIN_07830

27. 5'-nucleotidase (dIMP) (rxn09010_c0), EC 3.1.3.5
   H2O + dIMP -> Phosphate + Deoxyinosine  (cytosol)
   Genes: EABAIN_06090 or EABAIN_07830